One subsystem of Strepto (27410/group-assignment-2021-Group-69420-lycopene-production-in-S.cerevisiae), a genome-scale metabolic model of an organism or community that the file does not name: 6 reactions and 11 genes.
The model file names no subsystems; reactions are grouped by the subsystem or pathway that their identifiers have in BiGG, VMH, KEGG or MetaCyc, so a group may be only a fragment of its pathway.

1. Glutamine synthetase, EC 6.3.1.2
   ATP + L-Glutamate + Ammonium => ADP + L-Glutamine + H+ + Phosphate  (cytosol)
   Genes: WP_011028199.1 or (WP_003976572.1 and WP_003976617.1 and WP_011031340.1 and WP_030871193.1)

2. Glutaminase, EC 6.3.5.5
   L-Glutamine + H2O => L-Glutamate + Ammonium  (cytosol)
   Genes: WP_003972095.1

3. Glutamate Decarboxylase, EC 4.1.1.15
   L-Glutamate + H+ => 4-Aminobutanoate + CO2  (cytosol)
   Genes: WP_011028961.1

4. Glutamate dehydrogenase  NAD, EC 1.4.1.4
   L-Glutamate + H2O + NAD+ => 2-Oxoglutarate + H+ + NADH + Ammonium  (cytosol)
   Genes: WP_011028707.1

5. Glutamate dehydrogenase (NADP), EC 1.4.1.4
   L-Glutamate + H2O + NADP+ <=> 2-Oxoglutarate + H+ + NADPH + Ammonium  (cytosol)
   Genes: WP_003974280.1

6. Glutamate synthase (NADPH), EC 1.4.1.13
   2-Oxoglutarate + L-Glutamine + H+ + NADPH => 2 L-Glutamate + NADP+  (cytosol)
   Genes: WP_003976791.1 and WP_011028104.1

Subsystem: Glutamate metabolism